Cardiolipin Biosynthesis CL(15:1(11Z)/15:1(9Z)/15:1(9Z)/25:1(11Z)) (PW011927)

Organism: Saccharomyces cerevisiae S288C
Source: YMDB

Proteins:
Probable 1-acyl-sn-glycerol-3-phosphate acyltransferase (SLC1, YDL052C, P33333); Glycerol-3-phosphate O-acyltransferase 1 (GPT1, YBL011W, P32784); Glycerol-3-phosphate O-acyltransferase 2 (GPT2, YKR067W, P36148); Lysophospholipid acyltransferase (ALE1, YOR175C, Q08548); CDP-diacylglycerol--glycerol-3-phosphate 3-phosphatidyltransferase (PGS1, YCL004W, P25578); Phosphatidate cytidylyltransferase (CDS1, YBR029C, P38221); Cardiolipin synthase (CRD1, YDL142C, Q07560); Lipase 5 (TGL5, YOR081C, Q12043); Lipase 4 (TGL4, YKR089C, P36165); Phosphatidylglycerophosphatase GEP4, mitochondrial (GEP4, YHR100C, P38812); Taz1p (N1NWI7); Cld1p (N1P9W4); Mitochondrial distribution and morphology protein 35 (MDM35, YKL053C-A, O60200); Mitochondrial distribution and morphology protein 10 (MDM10, YAL010C, P18409); Maintenance of mitochondrial morphology protein 1 (MMM1, YLL006W, P41800); Mitochondrial distribution and morphology protein 34 (MDM34, YGL219C, P53083); Phosphatidate cytidylyltransferase, mitochondrial (TAM41, YGR046W, P53230); Protein UPS1, mitochondrial (UPS1, YLR193C, Q05776); Lysophosphatidic acid:oleoyl-CoA acyltransferase 1 (LOA1, YPR139C, Q06508); Mitochondrial distribution and morphology protein 12 (MDM12, YOL009C, Q92328)

Metabolites:
Coenzyme A; Glycerol 3-phosphate; Pyrophosphate; LPA(16:0/0:0); Cytidine triphosphate; Palmityl-CoA; Dihydroxyacetone phosphate; Cytidine monophosphate; NADPH; NADP; hexadec-2-enoyl-CoA; palmitoyl-CoA; hydron; water; phosphate; PA(16:0/16:1(9Z)); CL(15:1(11Z)/15:1(9Z)/15:1(9Z)/25:1(11Z)); 1-MLCL(0:0/16:0/16:0/16:0); 2-MLCL(16:0/16:0/16:0/0:0); CDP-DG(15:1(11Z)/15:1(9Z)); CDP-DG(15:1(9Z)/25:1(11Z)); PA(15:1(11Z)/15:1(9Z)); PGP(15:1(11Z)/15:1(9Z)); PG(15:1(11Z)/15:1(9Z)); Glycerone phosphate

Reactions of these enzymes among the pathway's metabolites:
1. PA(15:1(11Z)/15:1(9Z)) + Hydrogen Ion + Cytidine triphosphate => Pyrophosphate + CDP-DG(15:1(11Z)/15:1(9Z)); enzyme: Phosphatidate cytidylyltransferase (CDS1), Phosphatidate cytidylyltransferase, mitochondrial (TAM41)
2. CDP-DG(15:1(11Z)/15:1(9Z)) + Glycerol 3-phosphate => PGP(15:1(11Z)/15:1(9Z)) + Hydrogen Ion + Cytidine monophosphate; enzyme: CDP-diacylglycerol--glycerol-3-phosphate 3-phosphatidyltransferase (PGS1)
3. PGP(15:1(11Z)/15:1(9Z)) + Water => Phosphate + PG(15:1(11Z)/15:1(9Z)); enzyme: Phosphatidylglycerophosphatase GEP4, mitochondrial (GEP4)
4. PG(15:1(11Z)/15:1(9Z)) + CDP-DG(15:1(9Z)/25:1(11Z)) => Cytidine monophosphate + Hydrogen Ion + CL(15:1(11Z)/15:1(9Z)/15:1(9Z)/25:1(11Z)); enzyme: Cardiolipin synthase (CRD1)
5. CL(15:1(11Z)/15:1(9Z)/15:1(9Z)/25:1(11Z)) => 1-MLCL(0:0/16:0/16:0/16:0); enzyme: Cld1p (N1P9W4)
6. 2-MLCL(16:0/16:0/16:0/0:0) => CL(15:1(11Z)/15:1(9Z)/15:1(9Z)/25:1(11Z)); enzyme: Taz1p (N1NWI7)